Pyrimidine metabolism in an organism or community that the file does not name
Subsystem of SRR9220011.asm1 (Gibbons-Lab/2021_microbiome_course_data), a genome-scale metabolic model of an organism or community that the file does not name. It holds 8 reactions and 7 genes.
The model file names no subsystems; reactions are grouped by the subsystem or pathway that their identifiers have in BiGG, VMH, KEGG or MetaCyc, so a group may be only a fragment of its pathway.

reaction | equation | compartment | EC | gene rule | PMID
DCTP deaminase | CTP + H2O + H+ -> Ammonium + UTP | cytosol | 3.5.4.13 | k141_185_26 | -
Nucleoside-triphosphatase (UTP) | H2O + UTP -> H+ + Phosphate + UDP | cytosol | 3.1.3.2, 3.6.1.15, 3.6.1.39, 3.6.1.5 | k141_272_1 | -
RNTR4_2 | Reduced FMN + UTP -> DUTP + FMN C17H19N4O9P + H2O | cytosol | - | k141_223_13 | -
Pyrimidine-nucleoside phosphorylase (cytosine) | Cytosine + Alpha-D-Ribose 1-phosphate <-> Cytidine + Phosphate | cytosol | 2.4.2.2 | k141_135_30 | -
ITP:cytidine 5'-phosphotransferase | Cytidine + ITP -> CMP + H+ + IDP | cytosol | 2.7.1.48 | k141_185_25 | -
Pyruvate kinase(5) | H+ + IDP + Phosphoenolpyruvate -> ITP + Pyruvate | cytosol | 2.7.1.40 | k141_226_20 or k141_235_29 | -
Uridine kinase (ITP:Uridine) | ITP + Uridine -> H+ + IDP + UMP | cytosol | 2.7.1.48 | k141_185_25 | -
RNTR3_2 | CTP + Reduced FMN -> DCTP + FMN C17H19N4O9P + H2O | cytosol | - | k141_223_13 | -

Genes: k141_185_26, k141_185_25, k141_272_1, k141_226_20, k141_235_29, k141_135_30, k141_223_13